# Cardiolipin Biosynthesis CL(10:0/18:2(9Z,11Z)/23:0/23:0) (SMP0178802)

Organism: Homo sapiens
Category: Metabolic

## Summary
Cardiolipin (CL) is an important component of the inner mitochondrial membrane where it constitutes about 20% of the total lipid composition. It is essential for the optimal function of numerous enzymes that are involved in mitochondrial energy metabolism (Wikipedia). Cardiolipin biosynthesis occurs mainly in the mitochondria, but there also exists an alternative synthesis route for CDP-diacylglycerol that takes place in the endoplasmic reticulum. This second route may supplement this pathway. All membrane-localized enzymes are coloured dark green in the image. First, dihydroxyacetone phosphate (or glycerone phosphate) from glycolysis is used by the cytosolic enzyme glycerol-3-phosphate dehydrogenase [NAD(+)] to synthesize sn-glycerol 3-phosphate. Second, the mitochondrial outer membrane enzyme glycerol-3-phosphate acyltransferase esterifies an acyl-group to the sn-1 position of sn-glycerol 3-phosphate to form 1-acyl-sn-glycerol 3-phosphate (lysophosphatidic acid or LPA). Third, the enzyme 1-acyl-sn-glycerol-3-phosphate acyltransferase converts LPA into phosphatidic acid (PA or 1,2-diacyl-sn-glycerol 3-phosphate) by esterifying an acyl-group to the sn-2 position of the glycerol backbone. PA is then transferred to the inner mitochondrial membrane to continue cardiolipin synthesis. Fourth, magnesium-dependent phosphatidate cytidylyltransferase catalyzes the conversion of PA into CDP-diacylglycerol. Fifth, CDP-diacylglycerol--glycerol-3-phosphate 3-phosphatidyltransferase synthesizes phosphatidylglycerophosphate (PGP). Sixth, phosphatidylglycerophosphatase and protein-tyrosine phosphatase dephosphorylates PGP to form phosphatidylglycerol (PG). Last, cardiolipin synthase catalyzes the synthesis of cardiolipin by transferring a phosphatidyl group from a second CDP-diacylglycerol to PG. It requires a divalent metal cation cofactor.

## References
PMID 16678169, PMID 21173190, PMID 22409430, PMID 18238778, PMID 24549054, PMID 7772607, PMID 14702039, PMID 17974005